# Cardiolipin Biosynthesis CL(a-13:0/i-14:0/a-25:0/i-22:0)[rac] (SMP0559688)

Organism: Bos taurus
Category: Metabolite Pathway / Metabolic
Propagated by homology from SMP0389199

## Reactions among these elements
1. Dihydroxyacetone phosphate + NADH => Glycerol 3-phosphate + NAD; catalysed by Glycerol-3-phosphate dehydrogenase [NAD(+)], cytoplasmic (GPD1)
2. Anteisotridecanoyl-CoA + Glycerol 3-phosphate => Coenzyme A + LysoPA(a-13:0/0:0); catalysed by Glycerol-3-phosphate acyltransferase
3. LysoPA(a-13:0/0:0) + Isotetradecanoyl-CoA => PA(a-13:0/i-14:0) + Coenzyme A; catalysed by 1-Acyl-sn-glycerol-3-phosphate acyltransferase epsilon
4. Cytidine triphosphate + PA(a-13:0/i-14:0) => Pyrophosphate + CDP-DG(a-13:0/i-14:0); catalysed by Phosphatidate cytidylyltransferase 2
5. CDP-DG(a-13:0/i-14:0) + Glycerol 3-phosphate => PGP(a-13:0/i-14:0) + Cytidine monophosphate; catalysed by CDP-diacylglycerol--glycerol-3-phosphate 3-phosphatidyltransferase, mitochondrial

## Proteins
Glycerol-3-phosphate dehydrogenase [NAD(+)], cytoplasmic (GPD1, Q5EA88); Glycerol-3-phosphate dehydrogenase [NAD(+)], cytoplasmic (GPD1, Q2HJE6); Phosphatidate cytidylyltransferase 2 (CDS2, A0JNC1); CDP-diacylglycerol--glycerol-3-phosphate 3-phosphatidyltransferase, mitochondrial (PGS1, Q2KJ28); Glycerol-3-phosphate acyltransferase; 1-Acyl-sn-glycerol-3-phosphate acyltransferase epsilon; Phosphatidylglycerophosphatase and protein-tyrosine phosphatase 1; Cardiolipin synthase

## Genes in the diagram
GPAM, AGPAT4, PTPMT1, CRLS1

## Metabolites
Anteisotridecanoyl-CoA; CDP-DG(a-13:0/i-14:0); CDP-DG(a-25:0/i-22:0); Coenzyme A; Cytidine monophosphate; Cytidine triphosphate; Dihydroxyacetone phosphate; Glycerol 3-phosphate; Hydrogen Ion; Isotetradecanoyl-CoA; LysoPA(a-13:0/0:0); NAD; NADH; PA(a-13:0/i-14:0); PG(16:0/16:0); PGP(a-13:0/i-14:0); Phosphate; Pyrophosphate; Water

## Description
Cardiolipin (CL) is an important component of the inner mitochondrial membrane where it constitutes about 20% of the total lipid composition. It is essential for the optimal function of numerous enzymes that are involved in mitochondrial energy metabolism (Wikipedia). Cardiolipin biosynthesis occurs mainly in the mitochondria, but there also exists an alternative synthesis route for CDP-diacylglycerol that takes place in the endoplasmic reticulum. This second route may supplement this pathway. All membrane-localized enzymes are coloured dark green in the image. First, dihydroxyacetone phosphate (or glycerone phosphate) from glycolysis is used by the cytosolic enzyme glycerol-3-phosphate dehydrogenase [NAD(+)] to synthesize sn-glycerol 3-phosphate. Second, the mitochondrial outer membrane enzyme glycerol-3-phosphate acyltransferase esterifies an acyl-group to the sn-1 position of sn-glycerol 3-phosphate to form 1-acyl-sn-glycerol 3-phosphate (lysophosphatidic acid or LPA). Third, the enzyme 1-acyl-sn-glycerol-3-phosphate acyltransferase converts LPA into phosphatidic acid (PA or 1,2-diacyl-sn-glycerol 3-phosphate) by esterifying an acyl-group to the sn-2 position of the glycerol backbone. PA is then transferred to the inner mitochondrial membrane to continue cardiolipin synthesis. Fourth, magnesium-dependent phosphatidate cytidylyltransferase catalyzes the conversion of PA into CDP-diacylglycerol. Fifth, CDP-diacylglycerol--glycerol-3-phosphate 3-phosphatidyltransferase synthesizes phosphatidylglycerophosphate (PGP). Sixth, phosphatidylglycerophosphatase and protein-tyrosine phosphatase dephosphorylates PGP to form phosphatidylglycerol (PG). Last, cardiolipin synthase catalyzes the synthesis of cardiolipin by transferring a phosphatidyl group from a second CDP-diacylglycerol to PG. It requires a divalent metal cation cofactor.

## References
PMID 16305752, PMID 16276094, PMID 19393038